A KEGG organism pathway
Organism: Campylobacter coli 76339 (Prokaryotes > Bacteria > Campylobacterota > Campylobacter)
Projected from a reference pathway through KEGG orthologs, so not all of it need apply to this organism.

Reactions:
- Sulfate => Adenylyl sulfate. ATP + Sulfate <=> Diphosphate + Adenylyl sulfate (R00529, EC 2.7.7.4). Catalysed by sulfate adenylyltransferase: BN865_05360c.
- Hydrogen sulfide => L-Cysteine. O-Acetyl-L-serine + Hydrogen sulfide <=> L-Cysteine + Acetate (R00897, EC 2.5.1.47). Catalysed by cysteine synthase: BN865_11860.

Name of this pathway: Sulfur cycle - Campylobacter coli 76339
KEGG pathway ccol01320
Class: Pathway map

Sulfur is one of the six most common chemical elements CHNOPS that constitute living organisms. This map shows a biogeochemical cycle of sulfur compounds and how different microorganisms are responsible for chemical transformations under different environments including atmospheric, hydrospheric and lithospheric environments. Details of chemical reactions and responsible enzymes are shown in map00920 for Sulfur metabolism. Here chemical transformations are represented by KEGG modules, including sulfur reduction from elemental sulfur to hydrogen sulfide by sulfur-reducing bacteria and archaea, sulfide oxidation from hydrogen sulfide to elemental sulfur by sulfur-oxidizing phototrophs, sulfur oxidataion from thiosulfate to sulfate by sulfur-oxidizing chemotrophs, dissimilatory sulfate reduction by sulfate-reducing bacteria and archaea, and assimilatory sulfate reduction by both prokaryotes and eukaryotes excluding animals.

Modules complete in this genome:
- Cysteine biosynthesis, serine => cysteine (M00021)
